ELEG2014-04.16 (ImNotaGit/MTA): cysteine and methionine metabolism
Organism: an organism or community that the file does not name
29 reactions and 30 genes.

1. RXN0 2161 c (R_RXN0_2161_c), EC 6.1.1.11
   L-serine + ATP + tRNAsec → diphosphate + AMP + L-seryl-tRNAsec  (cytosol)
   Genes: (sars-2) or (sars-2)
   Evidence: PMID 11035803
   Note: Synonyms: none
proteins: C47E12.1
citations:

2. L-seryl-tRNASec kinase (R_RXN_10038_c), EC 2.7.1.-
   ATP + L-seryl-tRNAsec → ADP + O-phospho-L-seryl-tRNASec  (cytosol)
   Note: Synonyms: none
citations:

3. O-phosphoseryl-tRNASec selenium transferase (R_RXN_10039_c), EC 2.9.1.-
   selenophosphate + O-phospho-L-seryl-tRNASec → H2O + diphosphate + L-selenocysteinyl-tRNAsec  (cytosol)
   Note: Synonyms: none
citations:

4. RXN0 2161 m (R_RXN0_2161_m), EC 6.1.1.11
   L-serine + ATP + tRNAsec → diphosphate + AMP + L-seryl-tRNAsec  (mitochondrion)
   Genes: sars-2
   Evidence: PMID 12529635
   Note: Synonyms: none
proteins: W03B1.4
citations:

5. 5'-methylthioadenosine phosphorylase (R_MTAP_c), EC 2.4.2.28
   S-methyl-5-thioadenosine + phosphate ⇌ 5-methylthioribose-1-phosphate + adenine  (cytosol)
   Genes: B0228.7
   Note: Synonyms: none
proteins: B0228.7
citations:

6. 5-methylthioribose-1-phosphate isomerase (R_MTRI_c), EC 5.3.1.23
   5-methylthioribose-1-phosphate → 5-methylthioribulose-1-phosphate  (cytosol)
   Genes: C01G10.9
   Note: Synonyms: 1-PMTR isomerase, 5-methylthio-5-deoxy-D-ribose-1-phosphate ketol-isomerase
proteins: C01G10.9
citations:

7. Methylthioribulose 1-phosphate dehydratase (R_4_2_1_109_RXN_c), EC 4.2.1.109
   5-methylthioribulose-1-phosphate → 5-(methylthio)-2,3-dioxopentyl phosphate + H2O  (cytosol)
   Genes: ZC373.5
   Note: Synonyms: none
proteins: ZC373.5
citations:

8. acireductone synthase (R_3_1_3_77_RXN_c), EC 3.1.3.77
   5-(methylthio)-2,3-dioxopentyl phosphate + H2O → 1,2-dihydroxy-5-(methylthio)pent-1-en-3-one + phosphate + proton  (cytosol)
   Genes: F58H1.3
   Note: Synonyms: none
proteins: F58H1.3
citations:

9. Acireductone dioxygenase (Fe(2+)-requiring) (R_R147_RXN_c), EC 1.13.11.54
   1,2-dihydroxy-5-(methylthio)pent-1-en-3-one + oxygen → formate + proton + 2-oxo-4-methylthiobutanoate  (cytosol)
   Genes: F42F12.4
   Note: Synonyms: none
proteins: F42F12.4
citations:

10. glutamic phenylpyruvic aminotransferase (R_RXN909_174_c), EC 2.6.1.5
   L-glutamate + 2-oxo-4-methylthiobutanoate → 2-oxoglutarate + L-methionine  (cytosol)
   Genes: tatn-1
   Evidence: PMID 15338614, 17850180
   Note: Synonyms: none
proteins: F42D1.2
citations:

11. L-Cysteine:2-oxoglutarate aminotransferase (R_RXN909_114_c), EC 2.6.1.1
   2-oxoglutarate + L-cysteine ⇌ 3-mercaptopyruvate + L-glutamate  (cytosol)
   Genes: (T01C8.5) or (T01C8.4) or (C14F11.1) or (C14E2.2)
   Note: Synonyms: none
proteins: T01C8.5, T01C8.4, MONOMER909-666, C14E2.2
citations:

12. 3-mercaptopyruvate sulfurtransferase (R_RXN909_115_c), EC 2.8.1.2
   3-mercaptopyruvate + hydrogen cyanide → proton + pyruvate + thiocyanate  (cytosol)
   Genes: (R186.6) or (H12D21.4) or (F11G11.9) or (D2023.5)
   Note: Synonyms: none
proteins: R186.6, H12D21.4, F11G11.9, D2023.5
citations:

13. CYSDS c (R_CYSDS_c), EC 4.4.1.1
   H2O + L-cysteine ⇌ ammonia + proton + hydrogen sulfide + pyruvate  (cytosol)
   Genes: (cth-2) or (cth-1) or (C12C8.2)
   Evidence: PMID 17676955, 16964508
   Note: Synonyms: none
proteins: ZK1127.10, F22B8.6, MONOMER909-4250
citations:

14. Cysteine synthase (R_CYSS_c), EC 2.5.1.47
   O-acetyl-L-serine + hydrogen sulfide ⇌ proton + L-cysteine + acetate  (cytosol)
   Genes: (C17G1.7) or (F59A7.9) or (K10H10.2)
   Note: Synonyms: OAS sulfhydrylase, O-acetylserine sulfhydrylase, O-acetylserine (thiol)-lyase
proteins: C17G1.7, F59A7.9, K10H10.2
citations:

15. Cysteine dioxygenase (R_CYSO_c), EC 1.13.11.20
   L-cysteine + oxygen → proton + 3-sulfinoalanine  (cytosol)
   Genes: cdo-1
   Note: Synonyms: none
proteins: F56F10.3
citations:

16. 3SALATAi c (R_3SALATAi_c), EC 2.6.1.1
   2-oxoglutarate + 3-sulfinoalanine → 3-sulfinyl-pyruvate + L-glutamate  (cytosol)
   Genes: (T01C8.5) or (T01C8.4) or (C14F11.1) or (C14E2.2)
   Note: Synonyms: none
proteins: T01C8.5, T01C8.4, MONOMER909-666, C14E2.2
citations:

17. 3SPYRSP c (R_3SPYRSP_c), EC 3.13.1
   H2O + 3-sulfinyl-pyruvate → sulfite + proton + pyruvate  (cytosol)
   Note: Synonyms: none
Spontaneous reaction
citations:

18. 5-methyltetrahydropteroyltriglutamate--homocysteine S-methyltransferase (R_MHPGLUT_c), EC 2.1.1.14
   L-homocysteine + 5-methyltetrahydropteroyltri-L-glutamate ⇌ L-methionine + tetrahydropteroyltri-L-glutamate  (cytosol)
   Note: Synonyms: Tetrahydropteroyltriglutamate methyltransferase, Methionine synthase
citations:

19. Methionine adenosyltransferase (R_METAT_c), EC 2.5.1.6
   H2O + L-methionine + ATP → phosphate + diphosphate + proton + S-adenosyl-L-methionine  (cytosol)
   Genes: (sams-5) or (sams-4) or (sams-3) or (sams-1)
   Note: Synonyms: Adomet synthetase, S-adenosylmethionine synthetase
proteins: MONOMER909-2234, MONOMER909-2258, MONOMER909-2257, C49F5.1
citations:

20. RXN 7605 c (R_RXN_7605_c), EC 2.1.1.-
   S-adenosyl-L-methionine + tetrahydrofolate ⇌ proton + S-adenosyl-L-homocysteine + 5-methyl-tetrahydrofolate  (cytosol)
   Note: Synonyms: none
citations:

21. Adenosylhomocysteinase (R_AHC_c), EC 3.3.1.1
   H2O + S-adenosyl-L-homocysteine ⇌ L-homocysteine + adenosine  (cytosol)
   Genes: ahcy-1
   Note: Synonyms: S-adenosyl-L-homocysteine hydrolase
proteins: K02F2.2
citations:

22. Cystathionine β-synthase (R_CYSTS_c), EC 4.2.1.22
   L-homocysteine + L-serine ⇌ L-cystathionine + H2O  (cytosol)
   Genes: (ZC373.1) or (F54A3.4)
   Note: Synonyms: Methylcysteine synthase, beta-thionase, Serine sulfhydrase
proteins: ZC373.1, F54A3.4
citations:

23. Cystathionine γ-lyase (R_CYSTGL_c), EC 4.4.1.1
   L-cystathionine + H2O → ammonia + proton + L-cysteine + 2-oxobutanoate  (cytosol)
   Genes: (cth-2) or (cth-1) or (C12C8.2)
   Evidence: PMID 17676955, 16964508
   Note: Synonyms: Cystathioninase, Cystathionase, Cysteine desulfhydrase, Cystine desulfhydrase, gamma-cystathionase, Homoserine dehydratase, Homoserine deaminase
proteins: ZK1127.10, F22B8.6, MONOMER909-4250
citations:

24. R146 RXN c (R_R146_RXN_c), EC 1.13.11.53
   1,2-dihydroxy-5-(methylthio)pent-1-en-3-one + oxygen ⇌ carbon monoxide + formate + proton + 3-S-methylthiopropionate  (cytosol)
   Genes: F42F12.4
   Note: Synonyms: none
proteins: F42F12.4
citations:

25. serine O-acetyltransferase (R_SERAT_c), EC 2.3.1.30
   L-serine + acetyl-CoA → O-acetyl-L-serine + coenzyme A  (cytosol)
   Note: Synonyms: SATase, L-serine acetyltransferase, serine acetyltransferase, serine transacetylase
citations:

26. 3SPYRSP m (R_3SPYRSP_m), EC 3.13.1
   H2O + 3-sulfinyl-pyruvate → sulfite + proton + pyruvate  (mitochondrion)
   Note: Synonyms: none
Spontaneous reaction
citations:

27. glutamic phenylpyruvic aminotransferase (R_RXN909_174_m), EC 2.6.1.5
   L-glutamate + 2-oxo-4-methylthiobutanoate → 2-oxoglutarate + L-methionine  (mitochondrion)
   Genes: tatn-1
   Evidence: PMID 15338614, 17850180
   Note: Synonyms: none
proteins: F42D1.2
citations:

28. L-Cysteine:2-oxoglutarate aminotransferase (R_RXN909_114_m), EC 2.6.1.1
   2-oxoglutarate + L-cysteine ⇌ 3-mercaptopyruvate + L-glutamate  (mitochondrion)
   Genes: (C44E4.3) or (C14F11.1)
   Note: Synonyms: none
proteins: C44E4.3, MONOMER909-666
citations:

29. 3SALATAi m (R_3SALATAi_m), EC 2.6.1.1
   2-oxoglutarate + 3-sulfinoalanine → 3-sulfinyl-pyruvate + L-glutamate  (mitochondrion)
   Genes: (C44E4.3) or (C14F11.1)
   Note: Synonyms: none
proteins: C44E4.3, MONOMER909-666
citations: